output_orthofinder_from_HS (PaulineGHG/aucomana): dTDP-L-rhamnose biosynthesis
Organism: an organism or community that the file does not name
3 reactions and 3 genes.

reaction | equation | compartment | EC | gene rule | PMID
DTDPDEHYRHAMREDUCT-RXN: dTDP-4-dehydrorhamnose reductase | dTDP-β-L-rhamnose + NADP+ <=> dTDP-4-dehydro-β-L-rhamnose + NADPH + H+ | cytosol | - | EC042_3907 | -
DTDPGLUCOSEPP-RXN: glucose-1-phosphate thymidylyltransferase | dTTP + H+ + α-D-glucopyranose 1-phosphate => dTDP-α-D-glucose + diphosphate | cytosol | - | (EC042_4166) or (EC042_4166) | -
DTDPGLUCDEHYDRAT-RXN: dTDP-glucose 4,6-dehydratase | dTDP-α-D-glucose => H2O + dTDP-4-dehydro-6-deoxy-α-D-glucopyranose | cytosol | - | EC042_4165 | -